One subsystem of AGORA2 Staphylococcus aureus subsp aureus VRS7, a genome-scale metabolic model of Staphylococcus aureus subsp aureus VRS7, version 2.01: 33 reactions and 26 genes.

- 2-methylbutanoyl-CoA(4-) + dihydrolipoamide ⇌ S-(2-Methylbutanoyl)-dihydrolipoamide + CoA in the cytosol. (S)-2-methylbutanoyl-CoA:enzyme N6-(dihydrolipoyl)lysine S-(2-methylbutanoyl)transferase (EC 2.3.1.168), encoded by MQM_RS12405.
- dihydrolipoamide + Isovaleryl-CoA ⇌ S-(2-Methylbutanoyl)-dihydrolipoamide + CoA in the cytosol. 3-methylbutanoyl-CoA:enzyme N6-(dihydrolipoyl)lysine (EC 2.3.1.168), encoded by MQM_RS12405.
- 2-Methyl-1-hydroxybutyl-TPP + lipoamide ⇌ S-(2-Methylbutanoyl)-dihydrolipoamide + Thiamine diphosphate in the cytosol. LPAMMBT2 (EC 1.2.4.4), encoded by MQM_RS12410 and MQM_RS12415.
- 3-methyl-2-oxobutanoate + H+ + Thiamine diphosphate → 2-Methyl-1-hydroxypropyl-TPP + CO2 in the cytosol. Branched-chain alpha-keto acid dehydrogenase, E1 component, beta subunit (EC 1.2.4.4), encoded by MQM_RS12410 and MQM_RS12415.
- 2-Methyl-1-hydroxypropyl-TPP + lipoamide ⇌ S-(2-Methylpropanoyl)-dihydrolipoamide + Thiamine diphosphate in the cytosol. LPAMMPT (EC 1.2.4.4), encoded by MQM_RS12410 and MQM_RS12415.
- dihydrolipoamide + isobutyryl-CoA(4-) ⇌ S-(2-Methylpropanoyl)-dihydrolipoamide + CoA in the cytosol. 2-methylpropanoyl-coa[c]:enzyme N6-(dihydrolipoyl)lysine (EC 2.3.1.168), encoded by MQM_RS12405.
- 3-methyl-2-oxopentanoate + H+ + Thiamine diphosphate → 2-Methyl-1-hydroxybutyl-TPP + CO2 in the cytosol. 3 methyl 2 oxopentanoate decarboxylase (EC 1.2.4.4), encoded by MQM_RS12410 and MQM_RS12415.
- 4-methyl-2-oxopentanoate + H+ + Thiamine diphosphate → 3-Methyl-1-hydroxybutyl-TPP + CO2 in the cytosol. 4-methyl-2-oxopentanoate decarboxylase (EC 1.2.4.4), encoded by MQM_RS12415 and MQM_RS12410.
- 3-Methyl-1-hydroxybutyl-TPP + lipoamide ⇌ S-(3-Methylbutanoyl)-dihydrolipoamide + Thiamine diphosphate in the cytosol. LPAMMBT (EC 1.2.4.4), encoded by MQM_RS12410 and MQM_RS12415.
- 2-Oxobutanoate + Hydroxy ethyl Thiamin diphosphate ⇌ (S)-2-Aceto-2-hydroxybutanoate + Thiamine diphosphate in the cytosol. (S)-2-Aceto-2-hydroxybutanoate pyruvate-lyase (carboxylating) (EC 2.2.1.6), encoded by 1116220.3.1969_6.peg or 1116220.3.1970_7.peg.
- (S)-2-Aceto-2-hydroxybutanoate ⇌ (R)-3-Hydroxy-3-methyl-2-oxopentanoate in the cytosol. (S)-2-Aceto-2-hydroxybutanoate isomerase (EC 1.1.1.86, 5.4.99.3), encoded by MQM_RS15280.
- (R)-2,3-Dihydroxy-3-methylpentanoate + NADP+ ⇌ (R)-3-Hydroxy-3-methyl-2-oxopentanoate + H+ + NADPH in the cytosol. (R)-2,3-Dihydroxy-3-methylpentanoate:NADP+ oxidoreductase (EC 1.1.1.86), encoded by MQM_RS15280.
- (S)-2-Aceto-2-hydroxybutanoate + H+ + NADPH ⇌ (R)-2,3-Dihydroxy-3-methylpentanoate + NADP+ in the cytosol. ketol-acid reductoisomerase (2-Acetolactate) (EC 1.1.1.86), encoded by 1116220.3.1971.peg.
- (R)-2,3-Dihydroxy-3-methylpentanoate → 3-methyl-2-oxopentanoate + H2O in the cytosol. Dihydroxy-acid dehydratase (2,3-dihydroxy-3-methylpentanoate) (EC 4.2.1.9), encoded by 1116220.3.1968.peg.
- 2-Oxoglutarate + L-isoleucine ⇌ 3-methyl-2-oxopentanoate + L-glutamate in the cytosol. Isoleucine Transaminase (EC 2.6.1.42), encoded by 1116220.3.518_18.peg.
- 2-Oxoglutarate + L-leucine ⇌ 4-methyl-2-oxopentanoate + L-glutamate in the cytosol. Leucine Transaminase (EC 2.6.1.42, 2.6.1.6, 2.6.1.67), encoded by 1116220.3.518_18.peg.
- 2-Oxoglutarate + L-valine ⇌ 3-methyl-2-oxobutanoate + L-glutamate in the cytosol. Valine Transaminase (EC 2.6.1.42, 2.6.1.6), encoded by 1116220.3.518_18.peg.
- 3-Carboxy-3-hydroxy-4-methylpentanoate + CoA + H+ ⇌ 3-methyl-2-oxobutanoate + Acetyl-CoA + H2O in the cytosol. 3-methyl-2-oxobutanoate synthase (EC 2.3.3.13, 4.1.3.12), encoded by 1116220.3.1972.peg.
- H+ + Pyruvate + Thiamine diphosphate → CO2 + Hydroxy ethyl Thiamin diphosphate in the cytosol. pyruvatethiamin diphosphate acetaldehydetransferase (EC 2.2.1.6), encoded by MQM_RS05495 or (MQM_RS15275 and MQM_RS15270) or MQM_RS16090 or (MQM_RS10060 and MQM_RS10055).
- (S)-2-Acetolactate + Thiamine diphosphate ⇌ Hydroxy ethyl Thiamin diphosphate + Pyruvate in the cytosol. 2-Acetolactate pyruvate-lyase (carboxylating) (EC 2.2.1.6), encoded by 1116220.3.1969_6.peg or 1116220.3.1970_7.peg.
- S-Acetyldihydrolipoamide + Thiamine diphosphate → Hydroxy ethyl Thiamin diphosphate + lipoamide in the cytosol. Lipoamide synthase (EC 1.2.4.1), encoded by MQM_RS10055 and MQM_RS10060.
- 2 2-methylbutanoyl-CoA(4-) + O2 → 2 2-methylcrotonoyl-CoA(4-) + 2 H2O in the cytosol. (S)-2-methylbutanoyl-CoA:oxygen 2,3-oxidoreductase (EC 1.3.8.1), encoded by MQM_RS05430 or MQM_RS16480.
- (R)-2,3-Dihydroxy-3-methylbutanoate → 3-methyl-2-oxobutanoate + H2O in the cytosol. dihydroxy-acid dehydratase (2,3-dihydroxy-3-methylbutanoate) (EC 4.2.1.9), encoded by 1116220.3.1968.peg.
- 3-hydroxy-2-methylpropanoate + NAD+ → 2-methyl-3-oxopropanoate + H+ + NADH in the cytosol. 3 hydroxyisobutyrate dehydrogenase (EC 1.1.1.31), encoded by MQM_RS05730 or MQM_RS16805.
- D-erythro-3-Methylmalate + NAD+ → 2-Oxobutanoate + CO2 + NADH in the cytosol. (2R,3S)-3-methylmalate:NAD+ oxidoreductase, encoded by 1116220.3.1973.peg.
- 3-Carboxy-2-hydroxy-4-methylpentanoate + NAD+ ⇌ 3-Carboxy-4-methyl-2-oxopentanoate + H+ + NADH in the cytosol. 3-isopropylmalate dehydrogenase (EC 1.1.1.85), encoded by 1116220.3.1973.peg.
- 3-Carboxy-4-methyl-2-oxopentanoate + H+ → 4-methyl-2-oxopentanoate + CO2 in the cytosol. 2-Oxo-4-methyl-3-carboxypentanoate decarboxylation (EC 1.1.1.85), no gene assigned.
- 3-Carboxy-2-hydroxy-4-methylpentanoate ⇌ 2-Isopropylmaleate + H2O in the cytosol. 3-isopropylmalate dehydratase (EC 4.2.1.33), encoded by 1116220.3.1974_15.peg or 1116220.3.1975_16.peg.
- 2-Isopropylmaleate + H2O ⇌ 3-Carboxy-3-hydroxy-4-methylpentanoate in the cytosol. 2-isopropylmalate hydratase (EC 4.2.1.33), encoded by 1116220.3.1974_15.peg or 1116220.3.1975_16.peg.
- (R)-2,3-Dihydroxy-3-methylbutanoate + NADP+ ⇌ (S)-2-Acetolactate + H+ + NADPH in the cytosol. ketol-acid reductoisomerase (2,3-dihydroxy-3-methylbutanoate) (EC 1.1.1.86), encoded by 1116220.3.1971.peg.
- (S)-2-Acetolactate ⇌ 2-Oxo-3-hydroxyisovalerate in the cytosol. (S)-2-Acetolactate isomerase (EC 5.4.99.3, 1.1.1.86), encoded by 1116220.3.1971.peg.
- (R)-2,3-Dihydroxy-3-methylbutanoate + NADP+ ⇌ 2-Oxo-3-hydroxyisovalerate + H+ + NADPH in the cytosol. ketol-acid reductoisomerase (2,3-dihydroxy-3-methylbutanoate) (EC 1.1.1.86), encoded by 1116220.3.1971.peg.
- 2-methylacetoacetyl-CoA(4-) + CoA → Acetyl-CoA + Propanoyl-CoA in the cytosol. 2-Methylacetyl-CoA thiolase (EC 2.3.1.16), encoded by MQM_RS05725 or MQM_RS06360 or MQM_RS07465.

Genes: MQM_RS15280, MQM_RS12405, MQM_RS12410, MQM_RS12415, 1116220.3.1972.peg, 1116220.3.1969_6.peg, 1116220.3.1970_7.peg, MQM_RS05495, MQM_RS15275, MQM_RS15270, MQM_RS16090, MQM_RS10060, MQM_RS10055, MQM_RS05430, MQM_RS16480, 1116220.3.1971.peg, 1116220.3.1968.peg, MQM_RS05730, MQM_RS16805, 1116220.3.518_18.peg, 1116220.3.1973.peg, 1116220.3.1974_15.peg, 1116220.3.1975_16.peg, MQM_RS05725, MQM_RS06360, MQM_RS07465

Subsystem: Valine, leucine, and isoleucine metabolism